Ubiquinone and other terpenoid-quinone biosynthesis in Yarrowia lipolytica CLIB122
Subsystem of iYALi4_balanced (jdtibochab/sensitivityAnalysis), a genome-scale metabolic model of Yarrowia lipolytica CLIB122. It holds 10 reactions and 10 genes.

reaction | equation | compartment | EC | gene rule | PMID
43: 3-hexaprenyl-4,5-dihydroxybenzoate hydroxylase | 3 Hexaprenyl 4 hydroxybenzoate + 0.5 O2 → 3 Hexaprenyl 4 5 dihydroxybenzoate | cytosol | - | - | -
70: 4-hydroxybenzoate formation | H2O + 4 hydroxybenoyl CoA → H+ + CoA + 4-Hydroxybenzoate | mitochondrion | - | - | -
555: hydroxybenzoate octaprenyltransferase | 4-Hydroxybenzoate + All trans Hexaprenyl diphosphate → Diphosphate + 3 Hexaprenyl 4 hydroxybenzoate | mitochondrion | - | YALI0F05610g | -
249: CAAX farnesyltransferase | 4-Hydroxybenzoate + nonaprenyl diphosphate ⇌ Diphosphate + nonaprenyl 4-hydroxybenzoate | cytosol | - | YALI0D14762g and YALI0B16126g | -
985: S-adenosyl-L-methionine:3-hexaprenyl-4,5-dihydroxylate O-methyltransferase | S-Adenosyl-L-methionine + 3 Hexaprenyl 4 5 dihydroxybenzoate → H+ + S-Adenosyl-L-homocysteine + 3 Hexaprenyl 4 hydroxy 5 methoxybenzoate | mitochondrion | - | YALI0F27247g and YALI0B15664g and YALI0A09042g and YALI0F27313g and YALI0C18205g and YALI0B15884g and YALI0E15224g | -
44: 3-hexaprenyl-4-hydroxy-5-methoxybenzoate decarboxylase | H+ + 3 Hexaprenyl 4 hydroxy 5 methoxybenzoate → CO2 + 2 Hexaprenyl 6 methoxyphenol | mitochondrion | - | - | -
22: 2-hexaprenyl-6-methoxyphenol monooxygenase | 2 Hexaprenyl 6 methoxyphenol + O2 → H2O + 2 Hexaprenyl 6 methoxy 1 4 benzoquinone | mitochondrion | - | YALI0F27247g and YALI0B15664g and YALI0A09042g and YALI0F27313g and YALI0C18205g and YALI0B15884g and YALI0E15224g | -
21: 2-hexaprenyl-6-methoxy-1,4-benzoquinone methyltransferase | 2 Hexaprenyl 6 methoxy 1 4 benzoquinone + S-Adenosyl-L-methionine → H+ + 2 hexaprenyl 3 methyl 6 methoxy 1 4 benzoquinone + S-Adenosyl-L-homocysteine | mitochondrion | - | YALI0F27247g and YALI0B15664g and YALI0A09042g and YALI0F27313g and YALI0C18205g and YALI0B15884g and YALI0E15224g | -
963: quinone oxidoreductase | H+ + NADH + 2 hexaprenyl 3 methyl 6 methoxy 1 4 benzoquinone + O2 → H2O + NAD+ + 2 hexaprenyl 3 methyl 5 hydroxy 6 methoxy 1 4 benzoquinone | mitochondrion | - | YALI0F27247g and YALI0B15664g and YALI0A09042g and YALI0F27313g and YALI0C18205g and YALI0B15884g and YALI0E15224g | -
532: hexaprenyldihydroxybenzoate methyltransferase | S-Adenosyl-L-methionine + 2 hexaprenyl 3 methyl 5 hydroxy 6 methoxy 1 4 benzoquinone → H+ + S-Adenosyl-L-homocysteine + Ubiquinone 6 | mitochondrion | - | YALI0F27247g and YALI0B15664g and YALI0A09042g and YALI0F27313g and YALI0C18205g and YALI0B15884g and YALI0E15224g | -

Genes: YALI0F27247g, YALI0B15664g, YALI0A09042g, YALI0F27313g, YALI0C18205g, YALI0B15884g, YALI0E15224g, YALI0D14762g, YALI0B16126g, YALI0F05610g